succinate to chytochrome c oxidase via cytochrome c6 in an organism or community that the file does not name
Subsystem of agita_genomic (mishakula-group/Dechloromonas_agitata_GSM), a genome-scale metabolic model of an organism or community that the file does not name. It holds 7 reactions and 6 genes.

- 4 H+-c0 + O2-c0 + 4 Cytochrome c2+-c0 => 2 H2O-c0 + 4 Cytochrome c3+-c0 in the cytosol. Ferrocytochrome-c:oxygen oxidoreductase (EC 1.9.3.1), encoded by NZ_KI912532_1_220454_219897 and NZ_KI912532_1_221964_220603.
- Fumarate-c0 + Menaquinol 8-c0 => Succinate-c0 + Menaquinone 8-c0 in the cytosol. fumarate reductase (EC 1.3.5.1), encoded by NZ_KI912532_1_2236645_2238426 or NZ_KI912532_1_2238457_2239143 or NZ_KI912532_1_3283462_3284115 or NZ_KI912532_1_3284198_3286096.
- Succinate-c0 + Ubiquinone-8-c0 => Fumarate-c0 + Ubiquinol-8-c0 in the cytosol. fumarate reductase complex (i.e. FRD, involved in anaerobic respiration, repressed in aerobic respiration) (EC 1.3.5.1), encoded by NZ_KI912532_1_2236645_2238426 or NZ_KI912532_1_2238457_2239143 or NZ_KI912532_1_3283462_3284115 or NZ_KI912532_1_3284198_3286096.
- Fumarate-c0 + 2-Demethylmenaquinol 8-c0 => Succinate-c0 + 2-Demethylmenaquinone 8-c0 in the cytosol. fumarate reductase (EC 1.3.5.1), encoded by NZ_KI912532_1_2236645_2238426 or NZ_KI912532_1_2238457_2239143 or NZ_KI912532_1_3283462_3284115 or NZ_KI912532_1_3284198_3286096.
- Succinate-c0 + Ubiquinone-6-c0 => Fumarate-c0 + Ubiquinol-6-c0 in the cytosol. Succinic dehydrogenase (EC 1.3.5.1), encoded by NZ_KI912532_1_2236645_2238426 or NZ_KI912532_1_2238457_2239143 or NZ_KI912532_1_3283462_3284115 or NZ_KI912532_1_3284198_3286096.
- Fumarate-c0 [cytosol] + mql7 [extracellular] <=> Succinate-c0 [cytosol] + Menaquinone 7-e0 [extracellular]. succinate dehydrogenase (menaquinol 7:0 proton) (EC 1.3.5.1), encoded by NZ_KI912532_1_2236645_2238426 or NZ_KI912532_1_2238457_2239143 or NZ_KI912532_1_3283462_3284115 or NZ_KI912532_1_3284198_3286096.
- Fumarate-c0 [cytosol] + methymenaquinol 7 [extracellular] => Succinate-c0 [cytosol] + methylmenaquinone 7 [extracellular]. succinate dehydrogenase (methylmenaquinol 7: 0proton) (EC 1.3.5.1), encoded by NZ_KI912532_1_2236645_2238426 or NZ_KI912532_1_2238457_2239143 or NZ_KI912532_1_3283462_3284115 or NZ_KI912532_1_3284198_3286096.